Fatty Acid Degradation in Bacillus sp. JCM 19056
Subsystem of 1460650.0 (lanl/friendlyNets), a genome-scale metabolic model of Bacillus sp. JCM 19056. It holds 11 reactions and 8 genes.
The model file names no subsystems; reactions are grouped by the subsystem or pathway that their identifiers have in BiGG, VMH, KEGG or MetaCyc, so a group may be only a fragment of its pathway.

1. Octanoyl-CoA:oxygen 2-oxidoreductase, EC 1.3.3.6, 1.3.99.-, 1.3.99.13
   Octanoyl-CoA + FAD + H+ ⇌ (2E)-Octenoyl-CoA + FADH2  (cytosol)
   Genes: WP_107994535.1 or WP_003153197.1

2. (S)-3-Hydroxybutanoyl-CoA:NAD+ oxidoreductase, EC 1.1.1.211, 1.1.1.35
   NAD + (S)-3-Hydroxybutyryl-CoA ⇌ NADH + H+ + Acetoacetyl-CoA  (cytosol)
   Genes: WP_015387743.1 or WP_077722008.1 or WP_077722557.1 or WP_176283452.1

3. Acetyl-CoA:acetyl-CoA C-acetyltransferase, EC 2.3.1.9
   2 Acetyl-CoA ⇌ CoA + Acetoacetyl-CoA  (cytosol)
   Genes: WP_176283231.1 or WP_176283231.1 or WP_077722578.1

4. Lauroyl-CoA:(acceptor) 2,3-oxidoreductase, EC 1.3.3.6, 1.3.99.-, 1.3.99.13
   Lauroyl-CoA + FAD + H+ ⇌ (2E)-Dodecenoyl-CoA + FADH2  (cytosol)
   Genes: WP_107994535.1 or WP_003153197.1

5. Decanoyl-CoA:(acceptor) 2,3-oxidoreductase, EC 1.3.3.6, 1.3.99.-, 1.3.99.13
   Decanoyl-CoA + FAD + H+ ⇌ FADH2 + (2E)-Decenoyl-CoA  (cytosol)
   Genes: WP_107994535.1 or WP_003153197.1

6. Glutaryl-CoA:(acceptor) 2,3-oxidoreductase (decarboxylating), EC 1.3.99.7
   Glutaryl-CoA + FAD + H+ → Crotonyl-CoA + CO2 + FADH2  (cytosol)
   Genes: WP_107994535.1

7. Butanoyl-CoA:oxygen 2-oxidoreductase, EC 1.3.3.6, 1.3.8.1, 1.3.99.-
   Crotonyl-CoA + FADH2 → FAD + H+ + Butyryl-CoA  (cytosol)
   Genes: WP_107994535.1 or WP_003153197.1

8. (S)-3-Hydroxybutanoyl-CoA hydro-lyase, EC 4.2.1.-, 4.2.1.17, 4.2.1.55
   (S)-3-Hydroxybutyryl-CoA ⇌ H2O + Crotonyl-CoA  (cytosol)
   Genes: WP_077722008.1 or WP_077722557.1 or WP_176283452.1

9. Tetradecanoyl-CoA:(acceptor) 2,3-oxidoreductase, EC 1.3.3.6, 1.3.99.-, 1.3.99.13
   FAD + H+ + Myristoyl-CoA ⇌ (2E)-Tetradecenoyl-CoA + FADH2  (cytosol)
   Genes: WP_107994535.1

10. Palmitoyl-CoA:oxygen 2-oxidoreductase, EC 1.3.3.6, 1.3.8.9, 1.3.99.-
   FAD + H+ + Palmitoyl-CoA ⇌ FADH2 + (2E)-Hexadecenoyl-CoA  (cytosol)
   Genes: WP_107994535.1 or WP_003153197.1

11. Hexanoyl-CoA:(acceptor) 2,3-oxidoreductase, EC 1.3.3.6, 1.3.8.1, 1.3.99.-
   FAD + H+ + Hexanoyl-CoA ⇌ (2E)-Hexenoyl-CoA + FADH2  (cytosol)
   Genes: WP_107994535.1 or WP_003153197.1

Genes: WP_107994535.1, WP_003153197.1, WP_015387743.1, WP_077722008.1, WP_077722557.1, WP_176283452.1, WP_176283231.1, WP_077722578.1